Path2Models BMID000000141825: Zeatin biosynthesis
Organism: Sphingobacterium sp. (strain 21)
1 reaction and 2 genes.
The model assigns no subsystems; reactions are grouped by the KEGG pathway of their KEGG reaction, so a group may be only a fragment of its pathway. Arrows are two-way because the pipeline did not curate directions.

- Dimethylallyl diphosphate + polynucleotide <=> diphosphate(3-) + tRNA containing 6-isopentenyladenosine in the intracellular. delta2-isopentenyl-diphosphate:tRNA isopentenyltransferase (EC 2.5.1.75, 2.5.1.8), encoded by Sph21_1617 or Sph21_2423.

Genes: Sph21_1617, Sph21_2423